One subsystem of AGORA2 Enterococcus faecalis B4672, a genome-scale metabolic model of Enterococcus faecalis B4672, version 2.01: 180 reactions and 124 genes.

- ATP + H2O -> ADP + H+ + phosphate in the cytosol. Demand for ATP, Cytosolic, no gene assigned.
- -> DNA replication in the cytosol. DNA replication, encoded by SQO_RS12425 and SQO_RS04150 and SQO_RS07905 and SQO_RS12270 and SQO_RS11900 and SQO_RS15980 and SQO_RS11960 and (SQO_RS08635 or SQO_RS14720 or SQO_RS10640) and (SQO_RS06820 or SQO_RS04185 or SQO_RS05440 or SQO_RS06775 or SQO_RS20730) and SQO_RS04170 and SQO_RS07900 and SQO_RS17280 and SQO_RS17370 and unknown gene and SQO_RS11905 and SQO_RS11820 and SQO_RS04175 and SQO_RS12265 and SQO_RS19475 and SQO_RS04155 and SQO_RS09425 and SQO_RS19340 and unknown gene.
- -> Protein biosynthesis in the cytosol. Protein biosynthesis, encoded by SQO_RS05165 and SQO_RS04180 and SQO_RS04965 and SQO_RS04860 and SQO_RS05015 and SQO_RS09850 and SQO_RS04950 and SQO_RS17070 and SQO_RS08865 and SQO_RS07915 and SQO_RS15635 and SQO_RS09855 and (SQO_RS19820 or SQO_RS17140 or SQO_RS17720 or SQO_RS07260) and SQO_RS07920 and SQO_RS04945 and SQO_RS19945 and SQO_RS04975 and SQO_RS04930 and SQO_RS19465 and SQO_RS04190 and SQO_RS04355 and SQO_RS07925 and SQO_RS17730 and SQO_RS08790 and SQO_RS11140 and SQO_RS19215 and SQO_RS09060 and (SQO_RS16905 or SQO_RS15200) and SQO_RS13930 and SQO_RS04940 and SQO_RS05190 and SQO_RS10125 and SQO_RS04925 and SQO_RS16100 and (SQO_RS07030 or SQO_RS07250 or SQO_RS09445) and SQO_RS05020 and SQO_RS17080 and SQO_RS19940 and SQO_RS08795 and SQO_RS04910 and (SQO_RS12855 or SQO_RS07465) and SQO_RS04345 and SQO_RS04900 and SQO_RS04935 and SQO_RS05030 and SQO_RS19430 and SQO_RS04145 and (SQO_RS04595 or SQO_RS03930) and (SQO_RS19815 or SQO_RS07245 or SQO_RS04960) and SQO_RS04970 and SQO_RS04990 and SQO_RS05010 and SQO_RS04905 and SQO_RS13595 and SQO_RS12645 and SQO_RS19190 and SQO_RS15835 and SQO_RS04980 and SQO_RS04865 and SQO_RS17075 and SQO_RS09220 and SQO_RS04985 and SQO_RS15790 and SQO_RS04895 and SQO_RS04920 and SQO_RS13935 and SQO_RS04890 and SQO_RS15760 and SQO_RS15965 and SQO_RS09050 and SQO_RS04955 and SQO_RS08270 and unknown gene and SQO_RS18100 and SQO_RS04915 and SQO_RS04200 and SQO_RS15795.
- -> RNA transcription in the cytosol. RNA transcription, encoded by SQO_RS10235 and SQO_RS04140 and SQO_RS13600 and unknown genes and SQO_RS10590 and SQO_RS19345 and SQO_RS10230 and SQO_RS19975 and SQO_RS05025 and SQO_RS11995 and SQO_RS19970 and SQO_RS11825.
Boundary reactions, cytosol, leaves the system: 2-(Hydroxymethyl)phenol; 4-Hydroxy-benzyl alcohol; 5-deoxyribose; 5-Methylthio-D-ribose; glycolaldehyde; Hydroquinone; Sodium; teichuronic acid (GlcA + GalNac, 45 repeating unit).
Boundary reactions, cytosol, both ways: 4,5-dihydroxy-2,3-pentanedione; Produced biomass; Peptidoglycan polymer (n-1 subunits).
Boundary reactions, extracellular space, both ways: 1,5-Diaminopentane; 2-Oxobutanoate; L-dopa; 4-Aminobenzoate; 4-Amino-5-hydroxymethyl-2-methylpyrimidine; 5-Fluorouracil; 5-Methyltetrahydrofolate; 7-Aminoclonazepam; Acetate; Acetaldehyde; N-acetyl-D-glucosamine; (R)-Acetoin; Adenine; Adenosine; Adenosylcobalamin; L-alanine; L-alanyl-L-aspartate; L-alanyl-L-glutamine; L-alanyl-L-glutamate; L-alanylglycine; L-alanyl-L-histidine; L-alanyl-L-leucine; L-alanyl-L-threonine; Allantoin; 7-Amino Nitrozepam; L-arabinose; Arbutin; L-arginine; Arsenobetaine; L-asparagine; L-aspartate; Biotin; calcium(2+); Cob(I)alamin; Cob(II)alamin; Cadmium; cellobiose; L-cysteinylglycine; Chloramphenicol; Choline; Choline sulfate; Citrate; Chloride; Carbon dioxide; Co2+; L-Carnitine; cytosine; crotonobetaine; Cu2+; L-cysteine; Clonazepam; Gemcitabine; 2,2-Difluorodeoxyuridine; Dopamine; 2-deoxy-D-ribose; Ethanolamine; Ethanol; 5-Fluorocytosine; Fe2+; Fe3+; Ferrichrome; Folate; Formate; D-Fructose; D-Galactose; galactitol; D-Glucosamine; gamma-butyrobetaine; D-glucose; D-gluconate; L-glutamine; L-glutamate; Glycine; Glycyl-L-asparagine; Glycyl-L-aspartate; glycine betaine; Glycerol; Gly-Cys; Glycyl-L-glutamine; Glycyl-L-glutamate; Glycylleucine; Glycyl-L-methionine; Glycylphenylalanine; Glycylproline; Glycyl-L-tyrosine; Guanine; proton; Water; Hydrogen sulfide; Hg2+; L-histidine; Hypoxanthine; L-isoleucine; potassium; Kestose (2 fru, 1 glc inulin-type fructo-oligosaccharide); Kestopentaose (4 fru, 1 glc inulin-type fructo-oligosaccharide); Kestotetraose (3 fru, 1 glc inulin-type fructo-oligosaccharide); L-lactate; Lactulose; Lactose; L-leucine; L-lysine; L-malate; Maltose; Maltohexaose; maltotriose; D-Mannose; D-Methionine; L-methionine; L-methionyl-L-alanine; L-methionine-R-sulfoxide; L-Methionine Sulfoxide; magnesium; Mn2+; D-Mannitol; Menaquinone 7; Menaquinone 8; Sodium; Nicotinate; Nitrosochloramphenicol; Ammonium; NMN; Nitrite; Nitrate; Nitrazepam, Benzalin, Neozepam; O2; Ornithine; Lead; L-phenylalanine; Protoheme; hydrogenphosphate; (R)-Pantothenate; Diphosphate; L-proline; Putrescine; Pyridoxamine; Pyridoxal; Pyridoxine; Pyruvate; Ubiquinone-8; R406; R788 (Fostamatinib); D-ribose; Riboflavin; Salicin; D-glucitol; L-serine; sulfate; Spermidine; Succinate.
Boundary reactions, extracellular space, both ways: Sucrose; 5,6,7,8-Tetrahydrofolate; Thiamin; L-threonine; trimethylamine; Trimethylamine N-oxide; Trehalose; L-tryptophan; Tyramine; L-tyrosine; uracil; Urea; L-valine; Xanthine; Zinc.

Genes: SQO_RS12425, SQO_RS04150, SQO_RS07905, SQO_RS12270, SQO_RS11900, SQO_RS15980, SQO_RS11960, SQO_RS08635, SQO_RS14720, SQO_RS10640, SQO_RS06820, SQO_RS04185, SQO_RS05440, SQO_RS06775, SQO_RS20730, SQO_RS04170, SQO_RS07900, SQO_RS17280, SQO_RS17370, SQO_RS11905, SQO_RS11820, SQO_RS04175, SQO_RS12265, SQO_RS19475, SQO_RS04155, SQO_RS09425, SQO_RS19340, SQO_RS05165, SQO_RS04180, SQO_RS04965, SQO_RS04860, SQO_RS05015, SQO_RS09850, SQO_RS04950, SQO_RS17070, SQO_RS08865, SQO_RS07915, SQO_RS15635, SQO_RS09855, SQO_RS19820, SQO_RS17140, SQO_RS17720, SQO_RS07260, SQO_RS07920, SQO_RS04945, SQO_RS19945, SQO_RS04975, SQO_RS04930, SQO_RS19465, SQO_RS04190, SQO_RS04355, SQO_RS07925, SQO_RS17730, SQO_RS08790, SQO_RS11140, SQO_RS19215, SQO_RS09060, SQO_RS16905, SQO_RS15200, SQO_RS13930, SQO_RS04940, SQO_RS05190, SQO_RS10125, SQO_RS04925, SQO_RS16100, SQO_RS07030, SQO_RS07250, SQO_RS09445, SQO_RS05020, SQO_RS17080, SQO_RS19940, SQO_RS08795, SQO_RS04910, SQO_RS12855, SQO_RS07465, SQO_RS04345, SQO_RS04900, SQO_RS04935, SQO_RS05030, SQO_RS19430, SQO_RS04145, SQO_RS04595, SQO_RS03930, SQO_RS19815, SQO_RS07245, SQO_RS04960, SQO_RS04970, SQO_RS04990, SQO_RS05010, SQO_RS04905, SQO_RS13595, SQO_RS12645, SQO_RS19190, SQO_RS15835, SQO_RS04980, SQO_RS04865, SQO_RS17075, SQO_RS09220, SQO_RS04985, SQO_RS15790, SQO_RS04895, SQO_RS04920, SQO_RS13935, SQO_RS04890, SQO_RS15760, SQO_RS15965, SQO_RS09050, SQO_RS04955, SQO_RS08270, SQO_RS18100, SQO_RS04915, SQO_RS04200, SQO_RS15795, SQO_RS10235, SQO_RS04140, SQO_RS13600, SQO_RS10590, SQO_RS19345, SQO_RS10230, SQO_RS19975, SQO_RS05025, SQO_RS11995, SQO_RS19970, SQO_RS11825

Subsystem: Exchange/demand reaction